# Base excision repair - Trueperella pyogenes TP8
KEGG pathway tpyo03410
Organism: Trueperella pyogenes TP8 (Prokaryotes > Bacteria > Actinomycetota > Trueperella)
The steps and any description are KEGG's general ones. This genome's genes are matched to them by orthology.
Class: Genetic Information Processing > Replication and repair

Base excision repair (BER) is the predominant DNA damage repair pathway for the processing of small base lesions, derived from oxidation and alkylation damages. BER is normally defined as DNA repair initiated by lesion-specific DNA glycosylases and completed by either of the two sub-pathways: short-patch BER where only one nucleotide is replaced and long-patch BER where 2-13 nucleotides are replaced. Each sub-pathway of BER relies on the formation of protein complexes that assemble at the site of the DNA lesion and facilitate repair in a coordinated fashion. This process of complex formation appears to provide an increase in specificity and efficiency to the BER pathway, thereby facilitating the maintenance of genome integrity by preventing the accumulation of highly toxic repair intermediates.

Genes:
- X956_01340: uracil-DNA glycosylase [K03648; EC 3.2.2.27]
- X956_08455: adenine glycosylase [K03575; EC 3.2.2.31]
- X956_04440: 5-hydroxymethyluracil DNA glycosylase [K10563; EC 3.2.2.23, 4.2.99.18]
- X956_07360: 3-methyladenine DNA glycosylase [K01246; EC 3.2.2.20]
- X956_03695: exodeoxyribonuclease III [K01142; EC 3.1.11.2]
- X956_09445: exonuclease [K01142; EC 3.1.11.2]
- X956_07625: DNA ligase [K01972; EC 6.5.1.2]
